One subsystem of Sco-GEM (hongzhonglu/AlphaGEM), a genome-scale metabolic model of Streptomyces coelicolor A3(2): 3 reactions and 4 genes.
The model file names no subsystems; reactions are grouped by the subsystem or pathway that their identifiers have in BiGG, VMH, KEGG or MetaCyc, so a group may be only a fragment of its pathway.

1. chorismate dehydratase, EC 4.2.1.151
   chorismate → H2O + 3-[(1-carboxyvinyl)oxy]benzoate  (cytoplasm)
   Genes: mqnA

2. aminodeoxyfutalosine synthase, EC 2.5.1.120
   3-[(1-carboxyvinyl)oxy]benzoate + H2O + S-Adenosyl-L-methionine → 6-amino-6-deoxyfutalosine + H+ + Bicarbonate + L-Methionine  (cytoplasm)
   Genes: mqnE

3. 6-aminodeoxyfutalosine deaminase, EC 3.5.4.40
   H+ + H2O + 6-amino-6-deoxyfutalosine → Ammonium + futalosine  (cytoplasm)
   Genes: add or SCO5662

Genes: add, SCO5662, mqnE, mqnA

Subsystem: superpathway of menaquinol-8 biosynthesis II